KBase model GCF_000009845.1, a genome-scale metabolic model of Onion yellows phytoplasma OY-M: subsystems with one or two reactions
The model file names no subsystems; reactions are grouped by the subsystem or pathway that their identifiers have in BiGG, VMH, KEGG or MetaCyc, so a group may be only a fragment of its pathway.

Methane metabolism
1. ATP:D-fructose-6-phosphate 1-phosphotransferase, EC 2.7.1.11
   ATP + D-fructose-6-phosphate <-> ADP + H+ + D-fructose-1,6-bisphosphate  (cytosol)
   Genes: PAM_RS01680
2. D-fructose-1,6-bisphosphate D-glyceraldehyde-3-phosphate-lyase (glycerone-phosphate-forming), EC 4.1.2.13
   D-fructose-1,6-bisphosphate <-> Glycerone-phosphate + Glyceraldehyde3-phosphate  (cytosol)
   Genes: PAM_RS01050

(aminomethyl)phosphonate degradation
1. diphosphate phosphohydrolase, EC 3.6.1.1
   H2O + PPi -> 2 Phosphate + H+  (cytosol)
   Genes: PAM_RS00880

Taurine and hypotaurine metabolism
1. ATP:acetate phosphotransferase, EC 2.7.2.1, 2.7.2.15
   ATP + Acetate <-> ADP + Acetylphosphate  (cytosol)
   Genes: PAM_RS00960

Transport, Vacuolar
1. H2Ot5
   H2O [cytosol] -> H2O [extracellular space]

superpathway of phospholipid biosynthesis I (bacteria)
1. acyl-CoA:sn-glycerol-3-phosphate 1-O-acyltransferase, EC 2.3.1.15
   Glycerol-3-phosphate + strcoa -> CoA + 1-octadecanoyl-sn-glycerol 3-phosphate  (cytosol)
   Genes: PAM_RS03660

Carbon fixation in photosynthetic organisms
1. Sedoheptulose 1,7-bisphosphate D-glyceraldehyde-3-phosphate-lyase, EC 4.1.2.-, 4.1.2.13
   Sedoheptulose 1,7-bisphosphate <-> Glycerone-phosphate + D-Erythrose4-phosphate  (cytosol)
   Genes: PAM_RS01050
2. D-fructose-6-phosphate D-erythrose-4-phosphate-lyase (adding phosphate; acetyl-phosphate-forming), EC 4.1.2.22
   Phosphate + D-fructose-6-phosphate -> H2O + Acetylphosphate + D-Erythrose4-phosphate  (cytosol)

Galactose metabolism
1. ATP:D-tagatose-6-phosphate 1-phosphotransferase, EC 2.7.1.11, 2.7.1.144, 2.7.1.56
   ATP + D-Tagatose 6-phosphate <-> ADP + H+ + D-Tagatose 1,6-biphosphate  (cytosol)
   Genes: PAM_RS01680

Lipoic acid metabolism
1. ATP:lipoate adenylyltransferase, EC 2.7.7.63
   ATP + Lipoate <-> PPi + Lipoyl-AMP  (cytosol)
   Genes: PAM_RS01820

Lysine degradation
1. 6-Amino-2-oxohexanoate cyclation
   2-Oxo-6-aminocaproate -> H2O + H+ + delta1-Piperideine-2-carboxylate  (cytosol)

Fructose and mannose metabolism
1. D-Fructose 1-phosphate D-glyceraldehyde-3-phosphate-lyase, EC 4.1.2.13
   D-fructose-1-phosphate <-> Glycerone-phosphate + D-Glyceraldehyde  (cytosol)
   Genes: PAM_RS01050

Glutathione metabolism
1. L-cysteinylglycine dipeptidase, EC 3.4.11.1, 3.4.11.2, 3.4.11.23
   H2O + Cys-Gly <-> Glycine + L-Cysteine  (cytosol)
   Genes: PAM_RS01335
2. glutathione gamma-glutamylaminopeptidase, EC 2.3.2.2, 3.4.19.13
   L-Glutamate + Cys-Gly -> H2O + GSH  (cytosol)

Inorganic Ion Transport and Metabolism
1. ATP phosphohydrolase (ferric-ion-transporting), EC 3.6.3.30, 7.2.2.e
   H2O [cytosol] + ATP [cytosol] + fe3 [extracellular space] -> ADP [cytosol] + Phosphate [cytosol] + H+ [cytosol] + fe3 [cytosol]
2. Zn2+-exporting ATPase, EC 3.6.3.5, 7.2.2.j
   ADP [cytosol] + Phosphate [cytosol] + Zn2+ [extracellular space] + H+ [cytosol] -> H2O [cytosol] + ATP [cytosol] + Zn2+ [cytosol]

Propanoate metabolism
1. ATP:propanoate phosphotransferase, EC 2.7.2.1, 2.7.2.15
   ATP + Propionate <-> ADP + Propionyl phosphate  (cytosol)
   Genes: PAM_RS00960
2. propanoyl-CoA:formate C-propanoyltransferase, EC 2.3.1.-, 2.3.1.54
   CoA + 2-Oxobutyrate -> Formate + Propionyl-CoA  (cytosol)

Nucleotide Metabolism
1. adenylate kinase (Inorganic triphosphate)
   AMP + Triphosphate <-> ADP + PPi  (cytosol)
   Genes: PAM_RS01330

sedoheptulose bisphosphate bypass
1. ATP:Sedoheptulose 7-phosphate 1-phosphotransferase, EC 2.7.1.11
   ATP + Sedoheptulose7-phosphate <-> ADP + H+ + Sedoheptulose 1,7-bisphosphate  (cytosol)
   Genes: PAM_RS01680

hydrogen oxidation III (anaerobic, NADP)
1. hydrogen:NADP+ oxidoreductase, EC 1.12.1.3
   NADPH + H+ -> NADP + H2  (cytosol)

Lipid A-core biosynthesis (E. coli K-12)
1. heptosyltransferase I (LPS core synthesis), EC 2.4.-.-
   3 H+ + kdo2-lipid a + ADP-L-glycero-D-manno-heptose -> ADP + heptosyl-kdo2-lipidA  (cytosol)
2. heptosyltransferase II (LPS core synthesis), EC 2.-.-.-
   ADP-L-glycero-D-manno-heptose + heptosyl-kdo2-lipidA -> ADP + heptosyl-heptosyl-kdo2-lipidA  (cytosol)

Aminobenzoate degradation
1. Anthranilate,NADPH:oxygen oxidoreductase (1,2-hydroxylating, deaminating, decarboxylating), EC 1.14.12.1
   NADP + CO2 + NH3 + Catechol -> NADPH + O2 + 3 H+ + Anthranilate  (cytosol)

Valine, leucine, and isoleucine metabolism
1. 3-isopropylmalate dehydrogenase
   NAD + 2-Isopropylmalate -> NADH + CO2 + 4MOP  (cytosol)
2. acyl-CoA dehydrogenase (isovaleryl-CoA), EC 1.3.99.10
   NADH + H+ + Dimethylacryloyl-CoA -> NAD + Isovaleryl-CoA  (cytosol)

Transport, extracellular
1. calcium transport in/out via proton antiporter, EC 2.A.19.-.-
   Ca2+ [extracellular space] + H+ [cytosol] -> Ca2+ [cytosol] + H+ [extracellular space]
2. Mannose-6-phosphate transport via phosphate antiport
   2 Phosphate [extracellular space] + D-mannose-6-phosphate [cytosol] -> 2 Phosphate [cytosol] + D-mannose-6-phosphate [extracellular space]

Central Metabolism
1. 2-oxoglutarate synthase (rev), EC 1.2.7.3
   CO2 + H+ + Succinyl-CoA + Reducedferredoxin -> CoA + 2-Oxoglutarate + Oxidizedferredoxin  (cytosol)

C5-Branched dibasic acid metabolism
1. propanoyl-CoA:glyoxylate C-propanoyltransferase (thioester-hydrolysing, 2-carboxyethyl-forming), EC 2.3.3.11
   CoA + H+ + 2-Hydroxyglutarate -> H2O + Glyoxalate + Propionyl-CoA  (cytosol)

Membrane Metabolism
1. salicylate synthase
   Pyruvate + SALC -> Chorismate  (cytosol)

Fatty acid synthesis
1. Fatty acid biosynthesis (n-C18:0)
   8 H2O + 16 NADP + 7 CO2 + 7 ACP + Octadecanoyl-ACP -> 16 NADPH + 15 H+ + Acetoacetyl-ACP + 7 Malonyl-acyl-carrierprotein-  (cytosol)

beta-Alanine metabolism
1. 3-Oxopropanoate:NAD+ oxidoreductase (decarboxylating, CoA-acetylating), EC 1.2.1.18, 1.2.1.27
   NADH + CO2 + Acetyl-CoA -> NAD + CoA + 3-Oxopropanoate  (cytosol)
2. L-Alanine:3-oxopropanoate aminotransferase, EC 2.6.1.18
   L-Alanine + 3-Oxopropanoate -> Pyruvate + beta-Alanine  (cytosol)

Cofactor Metabolism
1. 2-succinyl-6-hydroxy-2,4-cyclohexadiene-1-carboxylate synthase
   4-Oxobutanoate + Isochorismate -> Pyruvate + SHCHC  (cytosol)

Citrate cycle (TCA cycle)
1. (S)-malate hydro-lyase (fumarate-forming), EC 4.2.1.2
   L-Malate -> H2O + Fumarate  (cytosol)
2. Pyruvate:carbon-dioxide ligase (ADP-forming), EC 6.4.1.1
   ATP + Pyruvate + H2CO3 -> ADP + Phosphate + Oxaloacetate + H+  (cytosol)

Citric Acid Cycle
1. fumarate reductase, EC 1.3.99.1
   Fumarate + 2-Demethylmenaquinol 8 -> Succinate + 2-Demethylmenaquinone 8  (cytosol)

L-glutamate degradation V (via hydroxyglutarate)
1. rxn11732, EC 1.1.1.95
   NADH + 2-Oxoglutarate + H+ -> NAD + 2-Hydroxyglutarate  (cytosol)

Channel-type facilitator
1. potassium transport out via proton antiport, EC 2.A.37.-.-
   H+ [cytosol] + K+ [extracellular space] -> H+ [extracellular space] + K+ [cytosol]

Oxidative Phosphorylation
1. Nitrate reductase (Ubiquinol-8), EC 1.7.99.4
   2 H+ [cytosol] + Nitrate [cytosol] + Ubiquinol-8 [cytosol] -> H2O [cytosol] + 2 H+ [extracellular space] + Nitrite [cytosol] + Ubiquinone-8 [cytosol]

Synthesis and degradation of ketone bodies
1. succinyl-CoA:acetoacetate CoA-transferase, EC 2.8.3.5
   Succinate + Acetoacetyl-CoA -> Succinyl-CoA + Acetoacetate  (cytosol)
2. (S)-3-hydroxy-3-methylglutaryl-CoA acetoacetate-lyase (acetyl-CoA-forming), EC 4.1.3.4
   Acetyl-CoA + Acetoacetate -> HMG-CoA  (cytosol)

Pentose and glucuronate interconversions
1. ATP:D-ribulose 5-phosphotransferase, EC 2.7.1.16, 2.7.1.47
   ADP + H+ + D-Ribulose5-phosphate -> ATP + D-Ribulose  (cytosol)

Naphthalene degradation
1. salicylate,NADPH:oxygen oxidoreductase (5-hydroxylating), EC 1.14.13.-
   H2O + NADP + Gentisate -> NADPH + O2 + H+ + SALC  (cytosol)

1,3-propanediol biosynthesis (engineered)
1. D-glucose transport in via proton symport
   D-Glucose [extracellular space] + H+ [extracellular space] -> D-Glucose [cytosol] + H+ [cytosol]

superpathway of purines degradation in plants
1. Guanosine aminohydrolase, EC 3.5.4.15
   NH3 + Xanthosine -> H2O + H+ + Guanosine  (cytosol)

Nucleotides and nucleic acids
1. uricase, EC 1.7.3.3
   CO2 + H2O2 + H+ + Allantoin -> 2 H2O + O2 + Urate  (cytosol)

superpathway of chorismate metabolism
1. 1,4-dihydroxy-2-naphthoate octaprenyltransferase, EC 2.5.1.74
   1-4-Dihydroxy-2-naphthoate + Farnesylfarnesylgeraniol -> CO2 + PPi + 2-Demethylmenaquinol 8  (cytosol)
2. GTP 7,8-8,9-dihydrolase, EC 3.5.4.16
   H2O + GTP -> Formate + H+ + 7,8-Dihydroneopterin 3'-triphosphate  (cytosol)

Starch and sucrose metabolism
1. alpha,alpha-Trehalose-6-phosphate phosphoglucohydrolase, EC 3.2.1.122, 3.2.1.93
   D-Glucose + D-glucose-6-phosphate -> H2O + Trehalose 6-phosphate  (cytosol)

Nucleotide Salvage Pathway
1. Nucleoside triphosphate pyrophosphorylase (dttp), EC 3.6.1.-
   PPi + 2 H+ + dTMP -> H2O + TTP  (cytosol)

D-arabinose degradation II
1. D-arabinose aldose-ketose-isomerase, EC 5.3.1.3
   D-Ribulose -> D-Arabinose  (cytosol)

L-lysine biosynthesis I
1. L-Aspartate-4-semialdehyde hydro-lyase (adding pyruvate and cyclizing), EC 4.2.1.52
   Pyruvate + L-Aspartate4-semialdehyde -> 2 H2O + H+ + Dihydrodipicolinate  (cytosol)

trehalose biosynthesis I
1. UDPglucose:D-glucose-6-phosphate 1-alpha-D-glucosyltransferase, EC 2.4.1.15
   UDP + Trehalose 6-phosphate -> UDP-glucose + D-glucose-6-phosphate  (cytosol)

Glyoxylate and dicarboxylate metabolism
1. glycine synthase, EC 1.4.4.2, 1.8.1.4, 2.1.2.10
   NADH + CO2 + NH3 + 5-10-Methylenetetrahydrofolate -> NAD + Glycine + Tetrahydrofolate  (cytosol)
2. hydroxypyruvate carboxy-lyase (glycolaldehyde-forming), EC 4.1.1.40
   CO2 + Glycolaldehyde -> H+ + Hydroxypyruvate  (cytosol)

Biosynthesis of siderophore group nonribosomal peptides
1. isochorismate pyruvate-lyase (salicylate-forming), EC 4.2.99.21
   Pyruvate + SALC -> Isochorismate  (cytosol)

Transport, Outer Membrane
1. copper transport out via proton antiport
   Cu2+ [extracellular space] + H+ [cytosol] -> Cu2+ [cytosol] + H+ [extracellular space]

Cell Envelope Biosynthesis
1. fatty-acyl-ACP hydrolase, EC 3.1.2.14
   ACP + hexadecenoate -> H2O + Hexadecenoyl-ACP  (cytosol)
2. fatty-acyl-ACP hydrolase, EC 3.1.2.14
   ACP + tetradecenoate -> H2O + Tetradecenoyl-ACP  (cytosol)

Fatty Acid Metabolism
1. Fatty acid oxidation (n-C16:1)
   7 NADH + PPi + AMP + 8 Acetyl-CoA + 2 H+ + 6 FADH2 -> 7 H2O + ATP + 7 NAD + 8 CoA + 6 FAD + hexadecenoate  (cytosol)
2. stearoyl-CoA desaturase (n-C18:0CoA -> n-C18:1CoA)
   2 H2O + NADP + Octadecenoyl-CoA -> NADPH + O2 + 2 H+ + strcoa  (cytosol)

Alanine and Aspartate Metabolism
1. D-Amino acid dehydrogenase, EC 1.4.99.1
   NH3 + Pyruvate + FADH2 -> H2O + FAD + H+ + D-Alanine  (cytosol)

L-proline biosynthesis II (from arginine)
1. L-Citrulline N5-carbamoyldihydrolase, EC 3.5.1.20
   CO2 + NH3 + Ornithine -> H2O + 2 H+ + Citrulline  (cytosol)

D-Alanine metabolism
1. D-AlanineD-Alanine ligase (ADP-forming), EC 6.3.2.4
   ATP + 2 D-Alanine -> ADP + Phosphate + H+ + Ala-Ala  (cytosol)

UTP and CTP dephosphorylation II
1. ATP diphosphohydrolase (phosphate-forming), EC 3.6.1.5
   2 Phosphate + 3 H+ + UMP -> 2 H2O + UTP  (cytosol)

superpathway of branched chain amino acid biosynthesis
1. ketol-acid reductoisomerase (2-Acetolactate), EC 1.1.1.86
   NADPH + H+ + 2-Aceto-2-hydroxybutanoate -> NADP + 2,3-Dihydroxy-3-methylvalerate  (cytosol)

Oxidoreduction of electron transfer metabolites
1. NADH dehydrogenase (ubiquinone-8 & 3.5 protons), EC 1.6.5.3
   NADH [cytosol] + 4.5 H+ [cytosol] + Ubiquinone-8 [cytosol] -> NAD [cytosol] + 3.5 H+ [extracellular space] + Ubiquinol-8 [cytosol]

Threonine and Lysine Metabolism
1. diaminopimelate dehydrogenase
   NADPH + NH3 + 2 H+ + tetrahydrodipicolinate -> NADP + meso-2,6-Diaminopimelate  (cytosol)

Sulfur metabolism
1. Sulfite:ferricytochrome-c oxidoreductase, EC 1.8.2.1
   Sulfate + 3 H+ + 2 Cytochrome c2+ -> H2O + Sulfite + 2 Cytochrome c3+  (cytosol)
2. L-homocysteine hydrogen-sulfide-lyase (deaminating; 2-oxobutanoate-forming), EC 4.4.1.2
   NH3 + H+ + 2-Oxobutyrate + H2S -> H2O + Homocysteine  (cytosol)

Teichoic acid biosynthesis
1. trans-hexaprenyltranstransferase, EC 2.5.1.-, 2.5.1.30
   Isopentenyldiphosphate + all-trans-Hexaprenyl diphosphate -> PPi + H+ + all-trans-Heptaprenyl diphosphate  (cytosol)